Exchange/demand reaction in an organism or community that the file does not name
Subsystem of E. coli iJR904 (bioasp/meneco-pp), a genome-scale metabolic model of an organism or community that the file does not name. It holds 134 reactions.
The model file names no subsystems; reactions are grouped by the subsystem or pathway that their identifiers have in BiGG, VMH, KEGG or MetaCyc, so a group may be only a fragment of its pathway.

Boundary reactions, extraorganism, both ways: (S)-Propane-1,2-diol; 1,5-Diaminopentane; Meso-2,6-Diaminoheptanedioate; 2-Dehydro-3-deoxy-D-gluconate; 4-Aminobutanoate; Acetate; Acetoacetate; Acetaldehyde; N-Acetyl-D-glucosamine; N-Acetyl-D-mannosamine; N-Acetylneuraminate; Adenine; Adenosine; 2-Oxoglutarate; ala-D; ala-L; Allantoin; AMP C10H12N5O7P; arab-L; arg-L; asn-L; asp-L; Butyrate (n-C4:0); Cob(I)alamin; Choline C5H14NO; Citrate; CO2; L-Carnitine; Cytosine; Cyanate; cys-L; Cytidine; dad-2; Deoxycytidine; Deoxyguanosine; Deoxyinosine; Dimethyl sulfide; Dimethyl sulfoxide; Deoxyuridine; Ethanol; Fe2+; Formate; D-Fructose; fuc1p-L; fuc-L; Fumarate; D-Glucose 6-phosphate; D-Galactose; galct-D; galctn-D; Galactitol; D-Galacturonate; D-Glucosamine; Gamma-butyrobetaine; D-Gluconate; D-Glucarate; D-Glucuronate; gln-L; glu-L; Glycine; Glycine betaine; Glycerol 3-phosphate; Glycerol; Glycolate C2H3O3; Guanosine; Guanine; H2O; H+; Hexadecanoate (n-C16:0); his-L; Hypoxanthine; idon-L; ile-L; Indole; Inosine; Potassium; lac-D; lac-L; Lactose C12H22O11; leu-L; lys-L; mal-L; Maltose C12H22O11; Maltohexaose; Maltotriose C18H32O16; D-Mannose 6-phosphate; D-Mannose; Melibiose C12H22O11; met-D; met-L; D-Mannitol; Sodium; Nicotinate; Ammonium; NMN C11H14N2O8P; Nitrite; Nitrate; O2; Octadecanoate (n-C18:0); Ornithine; phe-L; Phosphate; (R)-Pantothenate; Phenylpropanoate; pro-L; Putrescine; Pyruvate; rib-D; L-Rhamnose; sbt-D; ser-D; ser-L; Sulfate; Spermidine; Succinate; Sucrose C12H22O11; Taurine C2H7NO3S; Thiamin; thr-L; Thymidine C10H14N2O5; Trimethylamine; Trimethylamine N-oxide; Trehalose; trp-L; Thiosulfate; Tetradecanoate (n-C14:0); tyr-L; Uracil; Urea CH4N2O; Uridine; val-L; Xanthine; Xanthosine; xyl-D.